Fatty Acid Degradation in Pyramidobacter piscolens
Subsystem of 638849.22 (emmamglass/ProbioticsAndWomensHealth), a genome-scale metabolic model of Pyramidobacter piscolens. It holds 4 reactions and 6 genes.
The model file names no subsystems; reactions are grouped by the subsystem or pathway that their identifiers have in BiGG, VMH, KEGG or MetaCyc, so a group may be only a fragment of its pathway.
Gene identifiers with a prefix, such as cpor:BED41_01560, appear to be sequence matches in KEGG and can belong to other species.

1. Acetyl-Coa C-Acyltransferase, Putative / 3-Ketoacyl-Coa Thiolase, Putative, EC 2.3.1.9
   2 Acetyl-CoA <-> Acetoacetyl-CoA + CoA  (cytosol)
   Genes: cpor:BED41_01560

2. primary_alcohol:NAD+ oxidoreductase, EC 1.1.1.1, 1.1.1.71
   1-Alcohol + NAD <-> RCHO + NADH + H+  (cytosol)
   Genes: tte:TTE0696 or mta:Moth_1911

3. Butanoyl-CoA:oxygen 2-oxidoreductase, EC 1.3.3.6, 1.3.8.1, 1.3.99.-
   FAD + Butyryl-CoA <-> FADH2 + Crotonyl-CoA  (cytosol)
   Genes: prt:AUC31_13995 or fnu:FN1424

4. Probable Enoyl-Coa Hydratase/Isomerase, EC 4.2.1.-, 4.2.1.17, 4.2.1.55
   Crotonyl-CoA + H2O <-> (S)-3-Hydroxybutyryl-CoA  (cytosol)
   Genes: dex:HWD60_13890

Genes: dex:HWD60_13890, cpor:BED41_01560, tte:TTE0696, mta:Moth_1911, prt:AUC31_13995, fnu:FN1424